One subsystem of Recon2.2_FBC_gene_names_fixed (PhysiCelldFBA/dfba_sbml_models), a genome-scale metabolic model of an organism or community that the file does not name: 14 reactions and 15 genes.
The model file names no subsystems; reactions are grouped by the subsystem or pathway that their identifiers have in BiGG, VMH, KEGG or MetaCyc, so a group may be only a fragment of its pathway.

1. phosphoribosylaminoimidazolecarboxamide formyltransferase, EC 2.1.2.3
   10-formyltetrahydrofolate(2-) + 5-amino-1-(5-phospho-D-ribosyl)imidazole-4-carboxamide(2-) <=> 5-formamido-1-(5-phospho-D-ribosyl)imidazole-4-carboxamide(2-) + (6S)-5,6,7,8-tetrahydrofolate(2-)  (cytoplasm)
   Genes: HGNC_794

2. IMP cyclohydrolase, EC 2.1.2.3, 3.5.4.10
   H2O + IMP(2-) <=> 5-formamido-1-(5-phospho-D-ribosyl)imidazole-4-carboxamide(2-)  (cytoplasm)
   Genes: HGNC_794

3. phosphoribosylglycinamide formyltransferase, EC 2.1.2.2
   10-formyltetrahydrofolate(2-) + N(1)-(5-phospho-D-ribosyl)glycinamide(1-) <=> N(2)-formyl-N(1)-(5-phospho-D-ribosyl)glycinamide(2-) + H+ + (6S)-5,6,7,8-tetrahydrofolate(2-)  (cytoplasm)
   Genes: HGNC_4163

4. phosphoribosylformylglycinamidine synthase, EC 6.3.5.3
   ATP(4-) + N(2)-formyl-N(1)-(5-phospho-D-ribosyl)glycinamide(2-) + L-glutamine + H2O => ADP(3-) + 2-formamido-N(1)-(5-O-phosphonato-D-ribosyl)acetamidine + L-glutamate(1-) + H+ + phosphate  (cytoplasm)
   Genes: HGNC_8863

5. phosphoribosylglycinamide synthase, EC 6.3.4.13
   ATP(4-) + glycine + 5-phospho-beta-D-ribosylaminium(1-) <=> ADP(3-) + N(1)-(5-phospho-D-ribosyl)glycinamide(1-) + H+ + phosphate  (cytoplasm)
   Genes: HGNC_4163

6. CTP synthase (glutamine), EC 6.3.4.2
   ATP(4-) + L-glutamine + H2O + UTP(4-) => ADP(3-) + CTP(4-) + L-glutamate(1-) + 2 H+ + phosphate  (cytoplasm)
   Genes: HGNC_2519 or HGNC_2520

7. dihydroorotase, EC 3.5.2.3
   (S)-dihydroorotate + H2O <=> N-carbamoyl-L-aspartate(2-) + H+  (cytoplasm)
   Genes: HGNC_1424

8. orotidine-5-phosphate decarboxylase, EC 4.1.1.23
   H+ + orotidine 5'-phosphate(3-) => CO2 + UMP(2-)  (cytoplasm)
   Genes: HGNC_12563

9. adenylosuccinate synthase, EC 6.3.4.4
   L-aspartate(1-) + GTP(4-) + IMP(2-) => N(6)-(1,2-dicarboxylatoethyl)-AMP(4-) + GDP(3-) + 2 H+ + phosphate  (cytoplasm)
   Genes: HGNC_20093 or HGNC_292

10. glutamine phosphoribosyldiphosphate amidotransferase, EC 2.4.2.14
   L-glutamine + H2O + 5-O-phosphonato-alpha-D-ribofuranosyl diphosphate(5-) => L-glutamate(1-) + diphosphate(3-) + 5-phospho-beta-D-ribosylaminium(1-)  (cytoplasm)
   Genes: HGNC_9238

11. orotate phosphoribosyltransferase, EC 2.4.2.10
   orotidine 5'-phosphate(3-) + diphosphate(3-) <=> orotate + 5-O-phosphonato-alpha-D-ribofuranosyl diphosphate(5-)  (cytoplasm)
   Genes: HGNC_12563

12. GMP reductase, EC 1.7.1.7
   GMP(2-) + 2 H+ + NADPH(4-) => IMP(2-) + NADP(3-) + ammonium  (cytoplasm)
   Genes: HGNC_4376 or HGNC_4377 or HGNC_4377 or HGNC_4377

13. IMP dehydrogenase, EC 1.1.1.205
   H2O + IMP(2-) + NAD(1-) => H+ + NADH(2-) + 5'-xanthylate(2-)  (cytoplasm)
   Genes: HGNC_6052 or HGNC_6053

14. GMP synthase, EC 6.3.5.2
   ATP(4-) + L-glutamine + H2O + 5'-xanthylate(2-) => AMP(2-) + L-glutamate(1-) + GMP(2-) + 2 H+ + diphosphate(3-)  (cytoplasm)
   Genes: HGNC_4378

Genes: HGNC_20093, HGNC_292, HGNC_794, HGNC_2519, HGNC_2520, HGNC_1424, HGNC_4163, HGNC_9238, HGNC_4376, HGNC_4377, HGNC_4378, HGNC_6052, HGNC_6053, HGNC_12563, HGNC_8863

Subsystem: Purine and Pyrimidine Biosynthesis